Central Metabolism in Alistipes putredinis DSM 17216
Subsystem of EMBL GEMs Alistipes putredinis DSM 17216, a genome-scale metabolic model of Alistipes putredinis DSM 17216. It holds 3 reactions and 5 genes.
The model file names no subsystems; reactions are grouped by the subsystem or pathway that their identifiers have in BiGG, VMH, KEGG or MetaCyc, so a group may be only a fragment of its pathway.

1. 3-oxoacid CoA-transferase (Succinyl-CoA: acetoacetate) (OCOAT1), EC 2.8.3.5
   Acetoacetate + Succinyl-CoA -> Acetoacetyl-CoA + Succinate  (cytosol)
   Genes: ALIPUT_RS05545

2. Fumarate reductase / succinate dehydrogenase (irreversible) (periplasmic, membrane potential dissipating) (FRD2rpp)
   Menaquinone 8 [cytosol] + Succinate [cytosol] + 2 H+ [periplasm] -> Fumarate [cytosol] + 2 H+ [cytosol] + Menaquinol 8 [cytosol]
   Genes: ALIPUT_RS10085 and ALIPUT_RS10090 and ALIPUT_RS10095

3. Pyruvate,phosphate dikinase. (PPDK), EC 2.7.9.1
   ATP + Phosphate + Pyruvate -> AMP + H+ + Phosphoenolpyruvate + Diphosphate  (cytosol)
   Genes: ppdK

Genes: ALIPUT_RS10085, ALIPUT_RS10090, ALIPUT_RS10095, ALIPUT_RS05545, ppdK